Shigella flexneri 2a str. 2457T SEED model (ModelSEED/ProjectNotebooks): Maltose and Maltodextrin Utilization
Organism: Shigella flexneri 2a str. 2457T
3 reactions and 3 genes.

- Phosphate + H+ + Maltose <=> D-Glucose + beta-D-Glucose 1-phosphate in the cytosol. Maltose:orthophosphate 1-beta-D-glucosyltransferase (EC 2.4.1.8), encoded by peg.1264.
- H2O + Maltose <=> 2 D-Glucose in the cytosol. alpha-D-Glucoside glucohydrolase (EC 3.2.1.20), encoded by peg.328.
- beta-D-Glucose 1-phosphate <=> beta-D-Glucose 6-phosphate in the cytosol. beta-D-Glucose 1-phosphate 1,6-phosphomutase (EC 5.4.2.6), encoded by peg.1265.